Becker2005 - Genome-scale metabolic network of Staphylococcus aureus (iSB619) (MetExplore/tool-SBML2MetexploreJsonGraph): Anaplerotic Reactions
Organism: Staphylococcus aureus subsp. aureus N315
3 reactions and 3 genes.
The model file names no subsystems; reactions are grouped by the subsystem or pathway that their identifiers have in BiGG, VMH, KEGG or MetaCyc, so a group may be only a fragment of its pathway.

reaction | equation | compartment | EC | gene rule | PMID
ME1_rev: malic enzyme | L-Malate + NAD+ → CO2 + NADH + Pyruvate | cytosol | 1.1.1.38, 1.1.1.39 | SA1524 | -
PPA: inorganic diphosphatase | H2O + Diphosphate → H+ + 2 Phosphate | cytosol | 3.6.1.1 | SA1735 | -
PPCK: phosphoenolpyruvate carboxykinase | ATP + Oxaloacetate → ADP + CO2 + Phosphoenolpyruvate | cytosol | 4.1.1.49 | SA1609 | -